Pathway: Metabolic pathways - Baekduia soli (part 6 of 7)
KEGG pathway bsol01100
Organism: Baekduia soli (Prokaryotes > Bacteria > Actinomycetota > Baekduia)
The steps and any description are KEGG's general ones. This genome's genes are matched to them by orthology.

[Further reactions]
* Tetrahydrofolate <=> 5,10-Methenyltetrahydrofolate. 5'-Phosphoribosylglycinamide + 5,10-Methenyltetrahydrofolate + H2O <=> 5'-Phosphoribosyl-N-formylglycinamide + Tetrahydrofolate (R04326, EC 2.1.2.2). Catalysed by phosphoribosylglycinamide formyltransferase 1: FSW04_04995.
* L-Methionine <=> Methanethiol. O-Acetyl-L-homoserine + Methanethiol <=> L-Methionine + Acetate (R00651, EC 2.5.1.49). Catalysed by O-acetylhomoserine (thiol)-lyase: FSW04_06960.
* Thiosulfate <=> Sulfite. Thiosulfate + Cyanide ion <=> Sulfite + Thiocyanate (R01931, EC 2.8.1.1). Catalysed by thiosulfate/3-mercaptopyruvate sulfurtransferase: FSW04_10470.
* Adenosine <=> Adenine. Adenosine + Orthophosphate <=> Adenine + alpha-D-Ribose 1-phosphate (R01561, EC 2.4.2.1). Catalysed by purine-nucleoside phosphorylase: FSW04_08325; purine-nucleoside/S-methyl-5'-thioadenosine phosphorylase / adenosine deaminase: FSW04_17255.
* AMP <=> Adenine. AMP + Diphosphate <=> Adenine + 5-Phospho-alpha-D-ribose 1-diphosphate (R00190, EC 2.4.2.7). Catalysed by adenine phosphoribosyltransferase: FSW04_16970.
* ATP <=> AMP. ATP + H2O <=> AMP + Diphosphate (R00087, EC 3.6.1.9). Catalysed by nucleoside triphosphate diphosphatase: mazG.
* ATP <=> 3',5'-Cyclic AMP. ATP <=> 3',5'-Cyclic AMP + Diphosphate (R00089, EC 4.6.1.1). Catalysed by adenylate cyclase: FSW04_15025, FSW04_15785, FSW04_22850, FSW04_24945.
* dATP <=> dADP. dATP + Pyruvate <=> dADP + Phosphoenolpyruvate (R01138, EC 2.7.1.40). Catalysed by pyruvate kinase: pyk.
* dADP <=> dAMP. ATP + dAMP <=> ADP + dADP (R01547, EC 2.7.4.3). Catalysed by adenylate kinase: FSW04_23640.
* dAMP <=> Deoxyadenosine. dAMP + H2O <=> Deoxyadenosine + Orthophosphate (R02088, EC 3.1.3.5). Catalysed by 5'/3'-nucleotidase: surE.
* Deoxyadenosine <=> Deoxyinosine. Deoxyadenosine + H2O <=> Deoxyinosine + Ammonia (R02556, EC 3.5.4.4). Catalysed by adenosine deaminase: add.
* Deoxyadenosine <=> Adenine. Deoxyadenosine + Orthophosphate <=> Adenine + 2-Deoxy-D-ribose 1-phosphate (R02557, EC 2.4.2.1). Catalysed by purine-nucleoside phosphorylase: FSW04_08325.
* Cob(I)yrinate a,c diamide <=> Adenosyl cobyrinate a,c diamide. Cob(I)yrinate a,c diamide + ATP <=> Adenosyl cobyrinate a,c diamide + Triphosphate (R05220, EC 2.5.1.17). Catalysed by cob(I)alamin adenosyltransferase: FSW04_13665; cob(I)alamin adenosyltransferase: cobO.
* 1-(5'-Phosphoribosyl)-5-amino-4-imidazolecarboxamide <=> 5-Amino-4-imidazolecarboxyamide. 1-(5'-Phosphoribosyl)-5-amino-4-imidazolecarboxamide + Diphosphate <=> 5-Amino-4-imidazolecarboxyamide + 5-Phospho-alpha-D-ribose 1-diphosphate (R04378, EC 2.4.2.7). Catalysed by adenine phosphoribosyltransferase: FSW04_16970.
* Hypoxanthine <=> Deoxyinosine. Deoxyinosine + Orthophosphate <=> Hypoxanthine + 2-Deoxy-D-ribose 1-phosphate (R02748, EC 2.4.2.1). Catalysed by purine-nucleoside phosphorylase: FSW04_08325.
* IMP <=> Hypoxanthine. IMP + Diphosphate <=> Hypoxanthine + 5-Phospho-alpha-D-ribose 1-diphosphate (R01132, EC 2.4.2.8). Catalysed by hypoxanthine phosphoribosyltransferase: hpt.
* Dimethylallyl diphosphate <=> tRNA containing 6-isopentenyladenosine. Dimethylallyl diphosphate + tRNA adenine <=> Diphosphate + tRNA containing 6-isopentenyladenosine (R01122, EC 2.5.1.75). Catalysed by tRNA dimethylallyltransferase: miaA (FSW04_16260).
* 3-Methyl-2-oxobutanoic acid <=> L-Valine. L-Valine + H2O + NAD+ <=> 3-Methyl-2-oxobutanoic acid + Ammonia + NADH + H+ (R01434, EC 1.4.1.23, 1.4.1.9). Catalysed by leucine dehydrogenase: FSW04_23485; valine dehydrogenase (NAD+): FSW04_01380.
* 3-Methyl-2-oxobutanoic acid <=> [Dihydrolipoyllysine-residue (2-methylpropanoyl)transferase] S-(2-methylpropanoyl)dihydrolipoyllysine. 3-Methyl-2-oxobutanoic acid + Enzyme N6-(lipoyl)lysine <=> [Dihydrolipoyllysine-residue (2-methylpropanoyl)transferase] S-(2-methylpropanoyl)dihydrolipoyllysine + CO2 (R01701, EC 1.2.4.4). Catalysed by 2-oxoisovalerate dehydrogenase E1 component: FSW04_02340.
* 2-Oxobutanoate <=> 2-(alpha-Hydroxypropyl)thiamine diphosphate. 2-Oxobutanoate + Thiamin diphosphate <=> 2-(alpha-Hydroxypropyl)thiamine diphosphate + CO2 (R10996, EC 1.2.4.4). Catalysed by 2-oxoisovalerate dehydrogenase E1 component: FSW04_02340.
* 2-(alpha-Hydroxypropyl)thiamine diphosphate <=> Enzyme N6-(S-propyldihydrolipoyl)lysine. 2-(alpha-Hydroxypropyl)thiamine diphosphate + Enzyme N6-(lipoyl)lysine <=> Enzyme N6-(S-propyldihydrolipoyl)lysine + Thiamin diphosphate (R10997, EC 1.2.4.4). Catalysed by 2-oxoisovalerate dehydrogenase E1 component: FSW04_02340.
* (S)-3-Methyl-2-oxopentanoic acid <=> L-Isoleucine. L-Isoleucine + NAD+ + H2O <=> (S)-3-Methyl-2-oxopentanoic acid + Ammonia + NADH + H+ (R02196, EC 1.4.1.9). Catalysed by leucine dehydrogenase: FSW04_23485.
* (S)-3-Methyl-2-oxopentanoic acid <=> [Dihydrolipoyllysine-residue (2-methylpropanoyl)transferase] S-(2-methylbutanoyl)dihydrolipoyllysine. (S)-3-Methyl-2-oxopentanoic acid + Enzyme N6-(lipoyl)lysine <=> [Dihydrolipoyllysine-residue (2-methylpropanoyl)transferase] S-(2-methylbutanoyl)dihydrolipoyllysine + CO2 (R04225, EC 1.2.4.4). Catalysed by 2-oxoisovalerate dehydrogenase E1 component: FSW04_02340.
* D-Fructose <=> D-Fructose 6-phosphate. ATP + D-Fructose <=> ADP + D-Fructose 6-phosphate (R00760, EC 2.7.1.4). Catalysed by fructokinase: FSW04_13485.
* D-Fructose 1-phosphate <=> Glycerone phosphate. D-Fructose 1-phosphate <=> Glycerone phosphate + D-Glyceraldehyde (R02568, EC 4.1.2.13). Catalysed by fructose 1,6-bisphosphate aldolase/phosphatase: FSW04_12465; fructose-bisphosphate aldolase, class I: FSW04_07915.
* D-Fructose 1-phosphate <=> D-Fructose 1,6-bisphosphate. ATP + D-Fructose 1-phosphate <=> ADP + D-Fructose 1,6-bisphosphate (R13203, EC 2.7.1.56). Catalysed by 1-phosphofructokinase: FSW04_21790.
* alpha-D-Glucose <=> beta-D-Glucose (R01602, EC 5.1.3.3). Catalysed by aldose 1-epimerase: FSW04_01620, FSW04_23145.
* beta-D-Glucose <=> beta-D-Glucose 6-phosphate. ATP + beta-D-Glucose <=> ADP + beta-D-Glucose 6-phosphate (R01600, EC 2.7.1.2). Catalysed by glucokinase: FSW04_07730, FSW04_08790, FSW04_09535.
* CTP <=> CMP. CTP + H2O <=> CMP + Diphosphate (R00515, EC 3.6.1.9, 3.6.1.-). Catalysed by nucleoside triphosphate diphosphatase: mazG; nucleoside triphosphate pyrophosphatase: maf (FSW04_20320).
* CMP <=> Cytidine. CMP + H2O <=> Cytidine + Orthophosphate (R00511, EC 3.1.3.5). Catalysed by 5'/3'-nucleotidase: surE.
* Cytidine <=> Uridine. Cytidine + H2O <=> Uridine + Ammonia (R01878, EC 3.5.4.5). Catalysed by cytidine deaminase: cdd (FSW04_08320).
* Uracil <=> Pseudouridine 5'-phosphate. Uracil + D-Ribose 5-phosphate <=> Pseudouridine 5'-phosphate + H2O (R01055, EC 4.2.1.70). Catalysed by pseudouridylate synthase: FSW04_16685.
* CDP <=> CMP. ATP + CMP <=> ADP + CDP (R00512, EC 2.7.4.25). Catalysed by CMP/dCMP kinase: cmk (FSW04_14305).
* dCTP <=> dUTP. dCTP + H2O <=> dUTP + Ammonia (R02325, EC 3.5.4.13). Catalysed by dCTP deaminase: FSW04_05830.
* dUDP <=> dUMP. ATP + dUMP <=> ADP + dUDP (R02098, EC 2.7.4.9). Catalysed by dTMP kinase: tmk.
* (S)-5-Amino-3-oxohexanoic acid <=> L-3-Aminobutyryl-CoA. (S)-5-Amino-3-oxohexanoic acid + Acetyl-CoA <=> L-3-Aminobutyryl-CoA + Acetoacetate (R10564, EC 2.3.1.247). Catalysed by 3-keto-5-aminohexanoate cleavage enzyme: FSW04_23285.
* L-Serine <=> D-Serine (R00589, EC 5.1.1.10). Catalysed by amino-acid racemase: FSW04_09425.
* L-Serine <=> L-Cysteine. L-Serine + Hydrogen sulfide <=> L-Cysteine + H2O (R00891, EC 4.2.1.22). Catalysed by cystathionine beta-synthase: FSW04_02795.
* L-Serine <=> 5,10-Methylenetetrahydromethanopterin. L-Serine + 5,6,7,8-Tetrahydromethanopterin <=> 5,10-Methylenetetrahydromethanopterin + Glycine + H2O (R09099, EC 2.1.2.1). Catalysed by glycine hydroxymethyltransferase: FSW04_09105.
* Chitobiose <=> N-Acetyl-D-glucosamine. Chitobiose + H2O <=> 2 N-Acetyl-D-glucosamine (R00022, EC 3.2.1.52). Catalysed by beta-N-acetylhexosaminidase: FSW04_07595, FSW04_15650.
* Protoporphyrin <=> Magnesium protoporphyrin. ATP + Protoporphyrin + Magnesium cation + H2O <=> ADP + Orthophosphate + Magnesium protoporphyrin + 2 H+ (R03877, EC 6.6.1.1). Catalysed by magnesium chelatase subunit D: FSW04_05125.
* Heme <=> Heme O. Heme + H2O + trans,trans-Farnesyl diphosphate <=> Heme O + Diphosphate (R07411, EC 2.5.1.141). Catalysed by heme o synthase: FSW04_21625.
* Heme O <=> Heme A. Heme O + H2O + 2 Acceptor <=> Heme A + 2 Reduced acceptor (R07412, EC 1.17.99.9). Catalysed by heme a synthase: FSW04_00625.
* Hydroxyproline <=> L-1-Pyrroline-3-hydroxy-5-carboxylate. Hydroxyproline + NAD+ <=> L-1-Pyrroline-3-hydroxy-5-carboxylate + NADH + H+ (R03291, EC 1.5.1.2). Catalysed by pyrroline-5-carboxylate reductase: FSW04_17110.
* Hydroxyproline <=> L-1-Pyrroline-3-hydroxy-5-carboxylate. Hydroxyproline + NADP+ <=> L-1-Pyrroline-3-hydroxy-5-carboxylate + NADPH + H+ (R03293, EC 1.5.1.2). Catalysed by pyrroline-5-carboxylate reductase: FSW04_17110.
* UMP <=> UTP. UTP + H2O <=> UMP + Diphosphate (R00662, EC 3.6.1.9, 3.6.1.-). Catalysed by nucleoside triphosphate diphosphatase: mazG; nucleoside triphosphate pyrophosphatase: maf.
* UMP <=> Uridine. UMP + H2O <=> Uridine + Orthophosphate (R00963, EC 3.1.3.5). Catalysed by 5'/3'-nucleotidase: surE.
* UMP <=> Uracil. UMP + Diphosphate <=> Uracil + 5-Phospho-alpha-D-ribose 1-diphosphate (R00966, EC 2.4.2.9). Catalysed by uracil phosphoribosyltransferase: FSW04_08315; pyrimidine operon attenuation protein / uracil phosphoribosyltransferase: pyrR (FSW04_15920).
* Thiamin diphosphate <=> Thiamin triphosphate. Thiamin diphosphate + ADP <=> Thiamin triphosphate + AMP (R11319, EC 2.7.4.3). Catalysed by adenylate kinase: FSW04_23640.
* Inositol 1-phosphate <=> myo-Inositol. Inositol 1-phosphate + H2O <=> myo-Inositol + Orthophosphate (R01185, EC 3.1.3.25). Catalysed by myo-inositol-1(or 4)-monophosphatase: FSW04_02770, FSW04_11775.
* 3D-3,5/4-Trihydroxycyclohexane-1,2-dione <=> 5-Deoxy-D-glucuronate. 3D-3,5/4-Trihydroxycyclohexane-1,2-dione + H2O <=> 5-Deoxy-D-glucuronate (R08603, EC 3.7.1.22). Catalysed by 3D-(3,5/4)-trihydroxycyclohexane-1,2-dione acylhydrolase (decyclizing): iolD (FSW04_24550).
* 1-Phosphatidyl-D-myo-inositol <=> Phosphatidyl-myo-inositol monomannoside. GDP-D-mannose + 1-Phosphatidyl-D-myo-inositol <=> GDP + Phosphatidyl-myo-inositol monomannoside (R12038, EC 2.4.1.345). Catalysed by phosphatidyl-myo-inositol alpha-mannosyltransferase: FSW04_23180.
* Triacylated phosphatidyl-myo-inositol monomannoside <=> Triacylated phosphatidyl-myo-inositol dimannoside. GDP-D-mannose + Triacylated phosphatidyl-myo-inositol monomannoside <=> GDP + Triacylated phosphatidyl-myo-inositol dimannoside (R12041, EC 2.4.1.346). Catalysed by phosphatidyl-myo-inositol dimannoside synthase: FSW04_00825.
* Phosphatidyl-myo-inositol monomannoside <=> Phosphatidyl-myo-inositol dimannoside. GDP-D-mannose + Phosphatidyl-myo-inositol monomannoside <=> GDP + Phosphatidyl-myo-inositol dimannoside (R12040, EC 2.4.1.346). Catalysed by phosphatidyl-myo-inositol dimannoside synthase: FSW04_00825.
* 2-Polyprenyl-6-methoxy-1,4-benzoquinone <=> 2-Polyprenyl-3-methyl-6-methoxy-1,4-benzoquinone. 2-Polyprenyl-6-methoxy-1,4-benzoquinone + S-Adenosyl-L-methionine <=> 2-Polyprenyl-3-methyl-6-methoxy-1,4-benzoquinone + S-Adenosyl-L-homocysteine (R08774). Catalysed by demethylmenaquinone methyltransferase / 2-methoxy-6-polyprenyl-1,4-benzoquinol methylase: ubiE, FSW04_21340.
* Links Ubiquinol and Ubiquinone. 2 Ubiquinol + Oxygen + 4 H+ <=> 2 Ubiquinone + 2 H2O + 4 H+ (R11325, EC 7.1.1.7). Catalysed by cytochrome bd ubiquinol oxidase subunit II: cydB (FSW04_21205).
* meso-2,6-Diaminoheptanedioate <=> UDP-N-acetylmuramoyl-L-alanyl-gamma-D-glutamyl-meso-2,6-diaminopimelate. ATP + UDP-N-acetylmuramoyl-L-alanyl-D-glutamate + meso-2,6-Diaminoheptanedioate <=> ADP + Orthophosphate + UDP-N-acetylmuramoyl-L-alanyl-gamma-D-glutamyl-meso-2,6-diaminopimelate (R02788, EC 6.3.2.13). Catalysed by UDP-N-acetylmuramoyl-L-alanyl-D-glutamate--2,6-diaminopimelate ligase: FSW04_14150.
* UDP-N-acetylmuramoyl-L-alanyl-gamma-D-glutamyl-meso-2,6-diaminopimelate <=> UDP-N-acetylmuramoyl-L-alanyl-D-glutamyl-6-carboxy-L-lysyl-D-alanyl-D-alanine. ATP + UDP-N-acetylmuramoyl-L-alanyl-gamma-D-glutamyl-meso-2,6-diaminopimelate + D-Alanyl-D-alanine <=> ADP + Orthophosphate + UDP-N-acetylmuramoyl-L-alanyl-D-glutamyl-6-carboxy-L-lysyl-D-alanyl-D-alanine (R04617, EC 6.3.2.10). Catalysed by UDP-N-acetylmuramoyl-tripeptide--D-alanyl-D-alanine ligase: FSW04_14155.
* UDP-N-acetylmuramoyl-L-alanyl-D-glutamyl-6-carboxy-L-lysyl-D-alanyl-D-alanine <=> Undecaprenyl-diphospho-N-acetylmuramoyl-L-alanyl-D-glutamyl-meso-2,6-diaminopimeloyl-D-alanyl-D-alanine. UDP-N-acetylmuramoyl-L-alanyl-D-glutamyl-6-carboxy-L-lysyl-D-alanyl-D-alanine + di-trans,poly-cis-Undecaprenyl phosphate <=> UMP + Undecaprenyl-diphospho-N-acetylmuramoyl-L-alanyl-D-glutamyl-meso-2,6-diaminopimeloyl-D-alanyl-D-alanine (R05630, EC 2.7.8.13). Catalysed by phospho-N-acetylmuramoyl-pentapeptide-transferase: FSW04_14160.
* Undecaprenyl-diphospho-N-acetylmuramoyl-L-alanyl-D-glutamyl-meso-2,6-diaminopimeloyl-D-alanyl-D-alanine <=> Undecaprenyl-diphospho-N-acetylmuramoyl-(N-acetylglucosamine)-L-alanyl-D-glutamyl-meso-2,6-diaminopimeloyl-D-alanyl-D-alanine. Undecaprenyl-diphospho-N-acetylmuramoyl-L-alanyl-D-glutamyl-meso-2,6-diaminopimeloyl-D-alanyl-D-alanine + UDP-N-acetyl-alpha-D-glucosamine <=> Undecaprenyl-diphospho-N-acetylmuramoyl-(N-acetylglucosamine)-L-alanyl-D-glutamyl-meso-2,6-diaminopimeloyl-D-alanyl-D-alanine + UDP (R05032, EC 2.4.1.227). Catalysed by UDP-N-acetylglucosamine--N-acetylmuramyl-(pentapeptide) pyrophosphoryl-undecaprenol N-acetylglucosamine transferase: murG (FSW04_14175).
* UDP-glucose <=> D-Glucose 1-phosphate. UDP-glucose + H2O <=> UMP + D-Glucose 1-phosphate (R00287, EC 3.6.1.9). Catalysed by nucleoside triphosphate diphosphatase: mazG.
* Sucrose <=> D-Glucose + D-Fructose. Sucrose + H2O <=> D-Fructose + D-Glucose (R00801, EC 3.2.1.20). Catalysed by alpha-glucosidase: FSW04_15695.
* Sucrose <=> D-Fructose. Sucrose + Amylose <=> D-Fructose + Amylose (R01823, EC 2.4.1.4). Catalysed by amylosucrase: FSW04_24270.
* D-Glucose + ADP-glucose <=> alpha,alpha-Trehalose. ADP-glucose + D-Glucose <=> alpha,alpha-Trehalose + ADP (R08946, EC 2.4.1.245). Catalysed by trehalose synthase: FSW04_00020, FSW04_25355.
* alpha,alpha-Trehalose <=> D-Glucose. alpha,alpha-Trehalose + H2O <=> 2 D-Glucose (R00010, EC 3.2.1.28). Catalysed by alpha,alpha-trehalase: FSW04_01635, FSW04_08745, FSW04_08765.
* UDP-glucose <=> alpha,alpha'-Trehalose 6-phosphate. UDP-glucose + alpha-D-Glucose 6-phosphate <=> UDP + alpha,alpha'-Trehalose 6-phosphate (R02737, EC 2.4.1.15). Catalysed by trehalose 6-phosphate synthase: FSW04_03425.
* alpha,alpha'-Trehalose 6-phosphate <=> alpha,alpha-Trehalose. alpha,alpha'-Trehalose 6-phosphate + H2O <=> alpha,alpha-Trehalose + Orthophosphate (R02778, EC 3.1.3.12). Catalysed by trehalose 6-phosphate phosphatase: otsB (FSW04_02815).
* UDP-glucose <=> alpha,alpha-Trehalose. UDP-glucose + D-Glucose <=> alpha,alpha-Trehalose + UDP (R11306, EC 2.4.1.245). Catalysed by trehalose synthase: FSW04_00020, FSW04_25355.
* D-Glucuronolactone <=> D-Glucarate. D-Glucuronolactone + NAD+ + 2 H2O <=> D-Glucarate + NADH + H+ (R02957, EC 1.2.1.3). Catalysed by aldehyde dehydrogenase (NAD+): FSW04_07100, FSW04_20445.
* 2,5-Dioxopentanoate <=> 2-Oxoglutarate. 2,5-Dioxopentanoate + NAD+ + H2O <=> 2-Oxoglutarate + NADH + H+ (R11768, EC 1.2.1.-). Catalysed by alpha-ketoglutaric semialdehyde dehydrogenase: FSW04_20975.
* O-Succinyl-L-homoserine <=> 2-Oxobutanoate. O-Succinyl-L-homoserine + H2O <=> 2-Oxobutanoate + Succinate + Ammonia (R00999, EC 2.5.1.48). Catalysed by cystathionine gamma-synthase: FSW04_02790.
* O-Succinyl-L-homoserine <=> L-Homocysteine. O-Succinyl-L-homoserine + Hydrogen sulfide <=> L-Homocysteine + Succinate (R01288, EC 2.5.1.48). Catalysed by cystathionine gamma-synthase: FSW04_02790.
* Indole-3-acetaldehyde <=> Indole-3-acetate. Indole-3-acetaldehyde + NAD+ + H2O <=> Indole-3-acetate + NADH + H+ (R02678, EC 1.2.1.3). Catalysed by aldehyde dehydrogenase (NAD+): FSW04_07100, FSW04_20445.
* (Indol-3-yl)acetamide <=> Indole-3-acetate. (Indol-3-yl)acetamide + H2O <=> Indole-3-acetate + Ammonia (R03096, EC 3.5.1.4). Catalysed by amidase: FSW04_02730, FSW04_08240, FSW04_11770, FSW04_17570.
* Formylanthranilate <=> Anthranilate. Formylanthranilate + H2O <=> Formate + Anthranilate (R00988, EC 3.5.1.9). Catalysed by arylformamidase: FSW04_01735.
* 3-Hydroxyanthranilate <=> Cinnavalininate. 2 3-Hydroxyanthranilate + 4 Oxygen <=> Cinnavalininate + 2 Superoxide + 2 Hydrogen peroxide + 2 H+ (R02670, EC 1.11.1.21, 1.11.1.6). Catalysed by catalase: FSW04_08695; catalase-peroxidase: katG.
* Nicotinate D-ribonucleotide <=> Deamino-NAD+. Deamino-NAD+ + H2O <=> AMP + Nicotinate D-ribonucleotide (R03004, EC 3.6.1.22, 3.6.1.9). Catalysed by NAD+ diphosphatase: nudC (FSW04_20355); nucleoside triphosphate diphosphatase: mazG.
* Nicotinate D-ribonucleotide <=> Nicotinate D-ribonucleoside. Nicotinate D-ribonucleotide + H2O <=> Nicotinate D-ribonucleoside + Orthophosphate (R03346, EC 3.1.3.5). Catalysed by 5'/3'-nucleotidase: surE.
* Nicotinate D-ribonucleoside <=> Nicotinate. Nicotinate D-ribonucleoside + Orthophosphate <=> Nicotinate + alpha-D-Ribose 1-phosphate + H+ (R02295, EC 2.4.2.1). Catalysed by purine-nucleoside phosphorylase: FSW04_08325.
* NAD+ <=> NADP+. ATP + NAD+ <=> ADP + NADP+ (R00104, EC 2.7.1.23). Catalysed by NAD+ kinase: FSW04_10055, FSW04_17840.
* NAD+ <=> Nicotinamide. NAD+ + Histone N6-acetyl-L-lysine + H2O <=> Nicotinamide + Histone-L-lysine + O-Acetyl-ADP-ribose + H+ (R10633, EC 2.3.1.286). Catalysed by NAD-dependent protein deacetylase/lipoamidase: FSW04_22890.
* NAD+ <=> Nicotinamide. NAD+ + Protein N6-acetyl-L-lysine + H2O <=> Nicotinamide + Protein lysine + O-Acetyl-ADP-ribose + H+ (R10634, EC 2.3.1.286). Catalysed by NAD-dependent protein deacetylase/lipoamidase: FSW04_22890.
* NAD+ <=> NADP+. NADPH + NAD+ + H+ <=> NADP+ + NADH + H+ (R13176, EC 7.1.1.1). Catalysed by proton-translocating NAD(P)+ transhydrogenase subunit alpha: FSW04_13710, FSW04_13715; proton-translocating NAD(P)+ transhydrogenase subunit beta: FSW04_13720.
* dGDP <=> dGTP. dGTP + Pyruvate <=> dGDP + Phosphoenolpyruvate (R01858, EC 2.7.1.40). Catalysed by pyruvate kinase: pyk.
* dGDP <=> dGMP. ATP + dGMP <=> ADP + dGDP (R02090, EC 2.7.4.8). Catalysed by guanylate kinase: FSW04_15955.
* dCDP <=> dCMP. ATP + dCMP <=> ADP + dCDP (R01665, EC 2.7.4.25). Catalysed by CMP/dCMP kinase: cmk.
* 4-Methyl-2-oxopentanoate <=> L-Leucine. L-Leucine + H2O + NAD+ <=> 4-Methyl-2-oxopentanoate + Ammonia + NADH + H+ (R01088, EC 1.4.1.9). Catalysed by leucine dehydrogenase: FSW04_23485.
* Links Enzyme N6-(lipoyl)lysine + 4-Methyl-2-oxopentanoate and [Dihydrolipoyllysine-residue (2-methylpropanoyl)transferase] S-(3-methylbutanoyl)dihydrolipoyllysine. 4-Methyl-2-oxopentanoate + Enzyme N6-(lipoyl)lysine <=> [Dihydrolipoyllysine-residue (2-methylpropanoyl)transferase] S-(3-methylbutanoyl)dihydrolipoyllysine + CO2 (R01702, EC 1.2.4.4). Catalysed by 2-oxoisovalerate dehydrogenase E1 component: FSW04_02340.
* L-Alanine <=> Pyruvate. L-Alanine + NAD+ + H2O <=> Pyruvate + Ammonia + NADH + H+ (R00396, EC 1.4.1.1). Catalysed by alanine dehydrogenase: FSW04_01010.
* L-Alanine <=> D-Alanine (R00401, EC 5.1.1.1). Catalysed by alanine racemase: alr (FSW04_21720).
* 2,3-Dihydroxytoluene <=> 2-Hydroxy-6-keto-2,4-heptadienoate. 2,3-Dihydroxytoluene + Oxygen <=> 2-Hydroxy-6-keto-2,4-heptadienoate (R04089, EC 1.13.11.2). Catalysed by catechol 2,3-dioxygenase: FSW04_09160, FSW04_18035.
* Formate <=> CO2. Formate + NAD+ <=> H+ + CO2 + NADH (R00519, EC 1.17.1.9). Catalysed by formate dehydrogenase major subunit: FSW04_07390, FSW04_12415, FSW04_18295; formate dehydrogenase iron-sulfur subunit: FSW04_12410, FSW04_18290; formate dehydrogenase subunit gamma: FSW04_11115.
* L-Citrulline <=> L-Arginine. L-Arginine + H2O <=> L-Citrulline + Ammonia (R00552, EC 3.5.3.6). Catalysed by arginine deiminase: FSW04_12595.
* 4-Guanidinobutanamide <=> 4-Guanidinobutanoate. 4-Guanidinobutanamide + H2O <=> 4-Guanidinobutanoate + Ammonia (R03180, EC 3.5.1.4). Catalysed by amidase: FSW04_02730, FSW04_08240, FSW04_11770, FSW04_17570.
* L-Arginine <=> D-Arginine (R00567, EC 5.1.1.10). Catalysed by amino-acid racemase: FSW04_09425.
* Indole <=> L-Tryptophan. L-Serine + Indole <=> L-Tryptophan + H2O (R00674, EC 4.2.1.20). Catalysed by tryptophan synthase alpha chain: FSW04_19925; tryptophan synthase beta chain: trpB; tryptophan synthase beta chain: FSW04_24830.
* Pyridoxal phosphate <=> Pyridoxamine phosphate. Pyridoxamine phosphate + H2O + Oxygen <=> Pyridoxal phosphate + Ammonia + Hydrogen peroxide (R00277, EC 1.4.3.5). Catalysed by pyridoxamine 5'-phosphate oxidase: pdxH.
* O-Phospho-L-serine <=> L-Cysteine. O-Phospho-L-serine + Hydrogen sulfide <=> L-Cysteine + Orthophosphate (R07274, EC 2.5.1.47). Catalysed by cysteine synthase: cysK, FSW04_24525.
* Tryptamine <=> Indole-3-acetaldehyde. Tryptamine + H2O + Oxygen <=> Indole-3-acetaldehyde + Ammonia + Hydrogen peroxide (R02173, EC 1.4.3.4). Catalysed by monoamine oxidase: FSW04_22100.
* 3-Hydroxy-9,10-secoandrosta-1,3,5(10)-triene-9,17-dione <=> 3,4-Dihydroxy-9,10-secoandrosta-1,3,5(10)-triene-9,17-dione. 3-Hydroxy-9,10-secoandrosta-1,3,5(10)-triene-9,17-dione + Reduced FMN + Oxygen <=> 3,4-Dihydroxy-9,10-secoandrosta-1,3,5(10)-triene-9,17-dione + FMN + H2O (R09819, EC 1.14.14.12). Catalysed by 3-hydroxy-9,10-secoandrosta-1,3,5(10)-triene-9,17-dione monooxygenase reductase component: FSW04_06200.
* Thymine <=> Thymidine. Thymidine + Orthophosphate <=> Thymine + 2-Deoxy-D-ribose 1-phosphate (R01570, EC 2.4.2.4). Catalysed by thymidine phosphorylase: FSW04_08330.
* dTTP <=> dTMP. dTTP + H2O <=> dTMP + Diphosphate (R11323, EC 3.6.1.9, 3.6.1.-). Catalysed by nucleoside triphosphate diphosphatase: mazG; nucleoside triphosphate pyrophosphatase: maf.
* Thymidine <=> dTMP. dTMP + H2O <=> Thymidine + Orthophosphate (R01569, EC 3.1.3.5). Catalysed by 5'/3'-nucleotidase: surE.
* 7,8-Diaminononanoate <=> 8-Amino-7-(carboxyamino)nonanoate. 7,8-Diaminononanoate + CO2 <=> 8-Amino-7-(carboxyamino)nonanoate (R12933, EC 6.3.3.3). Catalysed by dethiobiotin synthetase: bioD.
* 3-Hydroxypimeloyl-CoA <=> 3-Oxopimeloyl-CoA. 3-Hydroxypimeloyl-CoA + NAD+ <=> 3-Oxopimeloyl-CoA + NADH + H+ (R05305, EC 1.1.1.35). Catalysed by 3-hydroxyacyl-CoA dehydrogenase / enoyl-CoA hydratase / 3-hydroxybutyryl-CoA epimerase: FSW04_01705.
* 3-Oxopimeloyl-CoA <=> Glutaryl-CoA. 3-Oxopimeloyl-CoA + CoA <=> Glutaryl-CoA + Acetyl-CoA (R05586, EC 2.3.1.16). Catalysed by acetyl-CoA acyltransferase: FSW04_25125.
* Biotin <=> Biotinyl-5'-AMP. ATP + Biotin <=> Diphosphate + Biotinyl-5'-AMP (R01074, EC 6.3.4.15). Catalysed by BirA family transcriptional regulator, biotin operon repressor / biotin---[acetyl-CoA-carboxylase] ligase: FSW04_03260.
* Biotinyl-5'-AMP <=> Holo-[carboxylase]. Biotinyl-5'-AMP + Apo-[carboxylase] <=> AMP + Holo-[carboxylase] (R05145, EC 6.3.4.15). Catalysed by BirA family transcriptional regulator, biotin operon repressor / biotin---[acetyl-CoA-carboxylase] ligase: FSW04_03260.
* (S)-Allantoin <=> (R)(-)-Allantoin (R03925, EC 5.1.99.3). Catalysed by allantoin racemase: FSW04_13585.
* Allantoate <=> (S)-Ureidoglycine. Allantoate + H2O <=> (S)-Ureidoglycine + Ammonia + CO2 (R02423, EC 3.5.3.9). Catalysed by allantoate deiminase: FSW04_09435.
* Urea <=> HCO3-. Urea + 2 H2O <=> HCO3- + 2 Ammonia (R13420, EC 3.5.1.5). Catalysed by urease subunit alpha: FSW04_07305, FSW04_11145; urease subunit beta: FSW04_07300; urease subunit gamma: FSW04_07295; urease subunit gamma/beta: ureA (FSW04_11140).
* HCO3- <=> CO2. HCO3- + H+ <=> CO2 + H2O (R10092, EC 4.2.1.1). Catalysed by carbonic anhydrase: FSW04_12230, FSW04_15515.
* alpha-Maltose 1-phosphate <=> Amylose. alpha-Maltose 1-phosphate + Amylose(n) <=> Orthophosphate + Amylose(n+2) (R09994, EC 2.4.99.16). Catalysed by starch synthase (maltosyl-transferring): FSW04_08480.
* Maltose <=> D-Glucose. Maltose + H2O <=> 2 D-Glucose (R00028, EC 3.2.1.20). Catalysed by alpha-glucosidase: FSW04_15695.
* Maltose <=> D-Glucose. Amylose + n D-Glucose <=> n Maltose (R05196, EC 2.4.1.25). Catalysed by 4-alpha-glucanotransferase: FSW04_08475.
* Maltose <=> alpha-Maltose 1-phosphate. ATP + Maltose <=> ADP + alpha-Maltose 1-phosphate (R09945, EC 2.7.1.175). Catalysed by maltokinase: FSW04_08485.
* Tetrahydrobiopterin <=> 4a-Hydroxytetrahydrobiopterin. L-Phenylalanine + Tetrahydrobiopterin + Oxygen <=> L-Tyrosine + 4a-Hydroxytetrahydrobiopterin (R07211, EC 1.14.16.1). Catalysed by phenylalanine-4-hydroxylase: FSW04_11790.
* 4a-Hydroxytetrahydrobiopterin <=> Dihydrobiopterin. 4a-Hydroxytetrahydrobiopterin <=> Dihydrobiopterin + H2O (R04734, EC 4.2.1.96). Catalysed by 4a-hydroxytetrahydrobiopterin dehydratase: FSW04_22400.
* Tyramine <=> 4-Hydroxyphenylacetaldehyde. Tyramine + H2O + Oxygen <=> 4-Hydroxyphenylacetaldehyde + Ammonia + Hydrogen peroxide (R02382, EC 1.4.3.4). Catalysed by monoamine oxidase: FSW04_22100.
* S-(Hydroxymethyl)glutathione <=> S-Formylglutathione. S-(Hydroxymethyl)glutathione + NAD+ <=> S-Formylglutathione + NADH + H+ (R06983, EC 1.1.1.284). Catalysed by S-(hydroxymethyl)glutathione dehydrogenase / alcohol dehydrogenase: FSW04_07680.
* Molybdoenzyme molybdenum cofactor <=> Guanylyl molybdenum cofactor. Molybdoenzyme molybdenum cofactor + GTP <=> Guanylyl molybdenum cofactor + Diphosphate (R11581, EC 2.7.7.77). Catalysed by molybdenum cofactor guanylyltransferase: FSW04_11545.
* Ureidoacrylate <=> Aminoacrylate. Ureidoacrylate + H2O <=> Aminoacrylate + Carbamate (R09980, EC 3.5.1.110). Catalysed by ureidoacrylate peracid hydrolase: FSW04_06550.
* Dopamine <=> 3,4-Dihydroxyphenylacetaldehyde. Dopamine + H2O + Oxygen <=> 3,4-Dihydroxyphenylacetaldehyde + Ammonia + Hydrogen peroxide (R04300, EC 1.4.3.4). Catalysed by monoamine oxidase: FSW04_22100.
* 3-Methoxytyramine <=> 3-Methoxy-4-hydroxyphenylacetaldehyde. 3-Methoxytyramine + H2O + Oxygen <=> 3-Methoxy-4-hydroxyphenylacetaldehyde + Hydrogen peroxide + Ammonia (R04890, EC 1.4.3.4). Catalysed by monoamine oxidase: FSW04_22100.
* Propanoate <=> Propanoyl-CoA. ATP + Propanoate + CoA <=> ADP + Orthophosphate + Propanoyl-CoA (R00920, EC 6.2.1.13). Catalysed by acetate---CoA ligase (ADP-forming): FSW04_25075.
* Propanoate <=> Propanoyl-CoA. ATP + Propanoate + CoA <=> AMP + Diphosphate + Propanoyl-CoA (R00925, EC 6.2.1.1). Catalysed by acetyl-CoA synthetase: acs, FSW04_06030, FSW04_11095, FSW04_11395, acsA.
* Propanoate <=> Propanoyl phosphate. ATP + Propanoate <=> ADP + Propanoyl phosphate (R01353, EC 2.7.2.1). Catalysed by acetate kinase: FSW04_21230.
* D-Tagatose 6-phosphate <=> D-Tagatose 1,6-bisphosphate. D-Tagatose 6-phosphate + ATP <=> D-Tagatose 1,6-bisphosphate + ADP (R03236, EC 2.7.1.11). Catalysed by ATP-dependent phosphofructokinase / diphosphate-dependent phosphofructokinase: FSW04_05315.
* myo-Inositol 4-phosphate <=> myo-Inositol. myo-Inositol 4-phosphate + H2O <=> myo-Inositol + Orthophosphate (R01186, EC 3.1.3.25). Catalysed by myo-inositol-1(or 4)-monophosphatase: FSW04_02770, FSW04_11775.
* Agmatine <=> N-Carbamoylputrescine. Agmatine + H2O <=> N-Carbamoylputrescine + Ammonia (R01416, EC 3.5.3.12). Catalysed by agmatine deiminase: FSW04_11130.
* N-Carbamoylputrescine <=> Putrescine. N-Carbamoylputrescine + H2O <=> Putrescine + CO2 + Ammonia (R01152, EC 3.5.1.53). Catalysed by N-carbamoylputrescine amidase: FSW04_01425.
* 4-Aminobutyraldehyde <=> 4-Aminobutanoate. 4-Aminobutyraldehyde + NADP+ + H2O <=> 4-Aminobutanoate + NADPH + H+ (R01986, EC 1.2.1.3). Catalysed by aldehyde dehydrogenase (NAD+): FSW04_07100, FSW04_20445.
* 4-Aminobutyraldehyde <=> 4-Aminobutanoate. 4-Aminobutyraldehyde + NAD+ + H2O <=> 4-Aminobutanoate + NADH + H+ (R02549, EC 1.2.1.3). Catalysed by aldehyde dehydrogenase (NAD+): FSW04_07100, FSW04_20445.
* Putrescine <=> N-Acetylputrescine. Acetyl-CoA + Putrescine <=> CoA + N-Acetylputrescine (R01154, EC 2.3.1.57). Catalysed by diamine N-acetyltransferase: FSW04_08080.
* Putrescine <=> 4-Aminobutyraldehyde. Putrescine + Pyruvate <=> 4-Aminobutyraldehyde + L-Alanine (R08714, EC 2.6.1.113). Catalysed by putrescine---pyruvate transaminase: FSW04_07255.
* 5-Hydroxy-N-formylkynurenine <=> 5-Hydroxykynurenine. 5-Hydroxy-N-formylkynurenine + H2O <=> 5-Hydroxykynurenine + Formate (R04911, EC 3.5.1.9). Catalysed by arylformamidase: FSW04_01735.
* L-Noradrenaline <=> 3,4-Dihydroxymandelaldehyde. L-Noradrenaline + H2O + Oxygen <=> 3,4-Dihydroxymandelaldehyde + Ammonia + Hydrogen peroxide (R02532, EC 1.4.3.4). Catalysed by monoamine oxidase: FSW04_22100.
* 3,4-Dihydroxymandelaldehyde <=> L-Adrenaline. L-Adrenaline + H2O + Oxygen <=> 3,4-Dihydroxymandelaldehyde + Methylamine + Hydrogen peroxide (R02919, EC 1.4.3.4). Catalysed by monoamine oxidase: FSW04_22100.
* L-Metanephrine <=> 3-Methoxy-4-hydroxyphenylglycolaldehyde. L-Metanephrine + H2O + Oxygen <=> 3-Methoxy-4-hydroxyphenylglycolaldehyde + Hydrogen peroxide + Methylamine (R04894, EC 1.4.3.4). Catalysed by monoamine oxidase: FSW04_22100.
* 3,4-Dihydroxymandelaldehyde <=> 3,4-Dihydroxyphenylethyleneglycol. 3,4-Dihydroxyphenylethyleneglycol + NAD+ <=> 3,4-Dihydroxymandelaldehyde + NADH + H+ (R04880, EC 1.1.1.1). Catalysed by S-(hydroxymethyl)glutathione dehydrogenase / alcohol dehydrogenase: FSW04_07680; acetaldehyde dehydrogenase / alcohol dehydrogenase: adhE; alcohol dehydrogenase, propanol-preferring: adhP, FSW04_14505.
* L-Normetanephrine <=> 3-Methoxy-4-hydroxyphenylglycolaldehyde. L-Normetanephrine + H2O + Oxygen <=> 3-Methoxy-4-hydroxyphenylglycolaldehyde + Ammonia + Hydrogen peroxide (R04893, EC 1.4.3.4). Catalysed by monoamine oxidase: FSW04_22100.
* N-Methylhydantoin <=> N-Carbamoylsarcosine. ATP + N-Methylhydantoin + 2 H2O <=> ADP + Orthophosphate + N-Carbamoylsarcosine (R03187, EC 3.5.2.14). Catalysed by N-methylhydantoinase A: FSW04_00135, FSW04_00370, FSW04_01390, FSW04_02055, FSW04_03570, FSW04_04750, FSW04_04770, FSW04_06265, FSW04_06430, FSW04_06570, FSW04_07140, FSW04_07240, FSW04_07415, FSW04_07815, FSW04_11260, FSW04_11465, FSW04_12800, FSW04_24375, FSW04_25285, FSW04_25320; N-methylhydantoinase B: FSW04_00130, FSW04_00175, FSW04_00375, FSW04_01430, FSW04_02050, FSW04_02370, FSW04_03580, FSW04_04745, FSW04_04775, FSW04_06270, FSW04_06425, FSW04_06565, FSW04_07145, FSW04_07245, FSW04_07315, FSW04_07410, FSW04_07820, FSW04_09440, FSW04_11275, FSW04_11470, FSW04_12805, FSW04_13080, FSW04_13115, FSW04_13215, FSW04_13280, FSW04_24370, FSW04_25280, FSW04_25315.
* L-Glutamate 5-semialdehyde <=> L-Glutamate. L-Glutamate 5-semialdehyde + NAD+ + H2O <=> L-Glutamate + NADH + H+ (R00245, EC 1.2.1.88). Catalysed by RHH-type transcriptional regulator, proline utilization regulon repressor / proline dehydrogenase / delta 1-pyrroline-5-carboxylate dehydrogenase: FSW04_17465.
* 3'-Phosphoadenylyl sulfate <=> Adenylyl sulfate. 3'-Phosphoadenylyl sulfate + H2O <=> Adenylyl sulfate + Orthophosphate (R00508, EC 3.1.3.7). Catalysed by bifunctional oligoribonuclease and PAP phosphatase NrnA: FSW04_16015.
* Parapyruvate <=> Pyruvate. Parapyruvate <=> 2 Pyruvate (R00008, EC 4.1.3.17). Catalysed by 4-hydroxy-4-methyl-2-oxoglutarate aldolase: FSW04_17560.
* UDP-L-arabinose <=> UDP-L-arabinofuranose (R09009, EC 5.4.99.9). Catalysed by UDP-galactopyranose mutase: glf.
